ethanol degradation II in an organism or community that the file does not name
Subsystem of 374_genome (pavan-kumar-s/community_modelling), a genome-scale metabolic model of an organism or community that the file does not name. It holds 45 reactions and 3 genes.

1. 2,5-dioxopentanoate:NADP+ 5-oxidoreductase, EC 1.2.1.3, 1.1.1.70
   H2O + NADP + 2,5-Dioxopentanoate ⇌ 2 H+ + 2-Oxoglutarate + NADPH  (cytosol)
   Genes: NODE_2_489665_488328
   KEGG R00264; MetaNetX MNXR106443

2. Ethanol:NAD+ oxidoreductase, EC 1.1.1.1
   NAD + Ethanol ⇌ H+ + NADH + Acetaldehyde  (cytosol)
   Genes: NODE_1_530191_531333 or NODE_2_490774_489746
   KEGG R00754; MetaNetX MNXR95725

3. Acetaldehyde:NAD+ oxidoreductase, EC 1.2.1.3, 1.1.1.70
   H2O + NAD + Acetaldehyde → 2 H+ + NADH + Acetate  (cytosol)
   Genes: NODE_2_489665_488328
   KEGG R00710; MetaNetX MNXR95749

4. Acetate:CoA ligase (AMP-forming), EC 6.2.1.1
   ATP + CoA + Acetate → H+ + AMP + PPi + Acetyl-CoA  (cytosol)
   KEGG R00235; MetaNetX MNXR95413

5. ATP:acetate adenylyltransferase, EC 6.2.1.1
   ATP + Acetate → PPi + Acetyl adenylate  (cytosol)
   KEGG R00316; MetaNetX MNXR105307

6. acetyl adenylate:CoA acetyltransferase, EC 6.2.1.1
   CoA + Acetyl adenylate → H+ + AMP + Acetyl-CoA  (cytosol)
   KEGG R00236; MetaNetX MNXR105304

7. aldehyde dehydrogenase, putative / antiquitin, putative, EC 1.2.1.3, 1.1.1.70
   H2O + NADP + Acetaldehyde → 2 H+ + NADPH + Acetate  (cytosol)
   Genes: NODE_2_489665_488328

8. 3-aminopropanal:NAD+ oxidoreductase, EC 1.2.1.3, 1.1.1.70
   2 H+ + NADH + beta-Alanine ⇌ H2O + NAD + 3-Aminopropanal  (cytosol)
   Genes: NODE_2_489665_488328
   KEGG R00904; MetaNetX MNXR95748

9. Glycerol:NAD+ oxidoreductase, EC 1.1.1.1
   NAD + Glycerol ⇌ H+ + NADH + D-Glyceraldehyde  (cytosol)
   Genes: NODE_1_530191_531333 or NODE_2_490774_489746
   KEGG R01036; MetaNetX MNXR95709

10. D-Glyceraldehyde:NAD+ oxidoreductase, EC 1.2.1.3, 1.1.1.70
   H2O + NAD + D-Glyceraldehyde → 2 H+ + NADH + Glycerate  (cytosol)
   Genes: NODE_2_489665_488328
   KEGG R01752; MetaNetX MNXR100310

11. 4-Aminobutyraldehyde:NAD+ oxidoreductase, EC 1.2.1.3, 1.1.1.70
   H2O + NADP + 4-Aminobutanal → 2 H+ + NADPH + GABA  (cytosol)
   Genes: NODE_2_489665_488328
   KEGG R01986; MetaNetX MNXR94991

12. Retinol:NAD+ oxidoreductase, EC 1.1.1.1
   NAD + Retinol ⇌ H+ + NADH + Retinal  (cytosol)
   Genes: NODE_1_530191_531333 or NODE_2_490774_489746
   KEGG R02124; MetaNetX MNXR103439

13. Propane-1,3-diol:NAD+ 1-oxidoreductase, EC 1.1.1.1
   H+ + NADH + Propanal ⇌ NAD + Optal  (cytosol)
   Genes: NODE_1_530191_531333 or NODE_2_490774_489746
   KEGG R02377; MetaNetX MNXR95727

14. 4-aminobutanal:NAD+ 1-oxidoreductase, EC 1.2.1.3, 1.1.1.70
   H2O + NAD + 4-Aminobutanal → 2 H+ + NADH + GABA  (cytosol)
   Genes: NODE_2_489665_488328
   KEGG R02549; MetaNetX MNXR95191

15. Phenylethylalcohol:NAD+ oxidoreductase, EC 1.1.1.1
   NAD + 2-phenylethanol ⇌ H+ + NADH + alpha-Tolualdehyde  (cytosol)
   Genes: NODE_1_530191_531333 or NODE_2_490774_489746
   KEGG R02611; MetaNetX MNXR95722

16. Indole-3-acetaldehyde:NAD+ oxidoreductase, EC 1.2.1.3, 1.1.1.70
   H2O + NAD + Indoleacetaldehyde ⇌ 2 H+ + NADH + Indoleacetate  (cytosol)
   Genes: NODE_2_489665_488328
   KEGG R02678; MetaNetX MNXR95744

17. 2-Propyn-1-al:NAD+ oxidoreductase, EC 1.2.1.3, 1.1.1.70
   H2O + NAD + 2-Propyn-1-al ⇌ 2 H+ + NADH + Propynoate  (cytosol)
   Genes: NODE_2_489665_488328
   KEGG R02940; MetaNetX MNXR107839

18. D-Glucuronolactone:NAD+ oxidoreductase, EC 1.2.1.3, 1.1.1.70
   2 H2O + NAD + Glucurone → 3 H+ + NADH + D-Glucarate  (cytosol)
   Genes: NODE_2_489665_488328
   KEGG R02957; MetaNetX MNXR95753

19. 4-Trimethylammoniobutanal:NAD+ 1-oxidoreductase, EC 1.2.1.3, 1.1.1.70
   H2O + NAD + 4-Trimethylammoniobutanal ⇌ 2 H+ + NADH + gamma-butyrobetaine  (cytosol)
   Genes: NODE_2_489665_488328
   KEGG R03283; MetaNetX MNXR108074

20. 3,4-Dihydroxyphenylacetaldehyde:NAD+ oxidoreductase, EC 1.2.1.3, 1.1.1.70
   H2O + NAD + Protocatechuatealdehyde ⇌ 2 H+ + NADH + Homoprotocatechuate  (cytosol)
   Genes: NODE_2_489665_488328
   KEGG R03300; MetaNetX MNXR94831

21. (S)-Methylmalonate semialdehyde:NAD+ oxidoreductase, EC 1.2.1.3, 1.1.1.70
   H2O + NAD + 3-Oxo-2-methylpropanoate ⇌ 2 H+ + NADH + Methylmalonate  (cytosol)
   Genes: NODE_2_489665_488328

22. Imidazole acetaldehyde:NAD+ oxidoreductase, EC 1.2.1.3, 1.1.1.70
   H2O + NAD + Imidazole acetaldehyde ⇌ 2 H+ + NADH + 4-Imidazoleacetate  (cytosol)
   Genes: NODE_2_489665_488328
   KEGG R04065; MetaNetX MNXR95745

23. 4-Hydroxyphenylethanol:NAD+ oxidoreductase, EC 1.1.1.1
   NAD + Tyrosol ⇌ H+ + NADH + 4-Hydroxyphenylacetaldehyde  (cytosol)
   Genes: NODE_1_530191_531333 or NODE_2_490774_489746
   KEGG R04304; MetaNetX MNXR108795

24. rxn03282, EC 1.1.1.1
   NAD + 5beta-Cholestane-3alpha,7alpha,26-triol ⇌ H+ + NADH + 3alpha,7alpha-Dihydroxy-5beta-cholestan-26-al  (cytosol)
   Genes: NODE_1_530191_531333 or NODE_2_490774_489746
   KEGG R04805; MetaNetX MNXR109129

25. 3alpha,7alpha-Dihydroxy-5beta-cholestan-26-al:NAD+ oxidoreductase, EC 1.2.1.3, 1.1.1.70
   H2O + NAD + 3alpha,7alpha-Dihydroxy-5beta-cholestan-26-al ⇌ 2 H+ + NADH + 3alpha,7alpha-Dihydroxy-5beta-cholestanate  (cytosol)
   Genes: NODE_2_489665_488328
   KEGG R04506; MetaNetX MNXR108934

26. 3,4-Dihydroxyphenylethyleneglycol:NAD+ oxidoreductase, EC 1.1.1.1
   NAD + 3,4-Dihydroxyphenylethyleneglycol ⇌ H+ + NADH + 3,4-Dihydroxymandelaldehyde  (cytosol)
   Genes: NODE_1_530191_531333 or NODE_2_490774_489746
   KEGG R04880; MetaNetX MNXR94833

27. 3,4-Dihydroxymandelaldehyde:NAD+ oxidoreductase, EC 1.2.1.3, 1.1.1.70
   H2O + NAD + 3,4-Dihydroxymandelaldehyde ⇌ 2 H+ + NADH + Dihydroxymandelic acid  (cytosol)
   Genes: NODE_2_489665_488328
   KEGG R04882; MetaNetX MNXR109188

28. 3-Methoxy-4-hydroxyphenylglycolaldehyde:NAD+ oxidoreductase, EC 1.2.1.3, 1.1.1.70
   H2O + NAD + 3-Methoxy-4-hydroxyphenylglycolaldehyde ⇌ 2 H+ + NADH + Vanillylmandelic acid  (cytosol)
   Genes: NODE_2_489665_488328
   KEGG R04891; MetaNetX MNXR109196

29. 5-Hydroxyindoleacetaldehyde:NAD+ oxidoreductase, EC 1.2.1.3, 1.1.1.70
   H2O + NAD + 5-Hydroxyindoleacetaldehyde ⇌ 2 H+ + NADH + 5-Hydroxyindoleacetate  (cytosol)
   Genes: NODE_2_489665_488328
   KEGG R04903; MetaNetX MNXR109205

30. N4-Acetylaminobutanal:NAD+ oxidoreductase, EC 1.2.1.3, 1.1.1.70
   H2O + NAD + N4-Acetylaminobutanal ⇌ 2 H+ + NADH + 4-Acetamidobutanoate  (cytosol)
   Genes: NODE_2_489665_488328
   KEGG R05050; MetaNetX MNXR101805

31. Chloroacetaldehyde:NAD+ oxidoreductase, EC 1.2.1.3, 1.1.1.70
   H2O + NAD + 2-Chloroethanal ⇌ 2 H+ + NADH + Chloroacetic acid  (cytosol)
   Genes: NODE_2_489665_488328
   KEGG R05286; MetaNetX MNXR109457

32. 3-Methylbutanol:NAD(P) oxidoreductase, EC 1.1.1.1
   NAD + Isoamyl alcohol ⇌ H+ + NADH + 3-Methylbutanal  (cytosol)
   Genes: NODE_1_530191_531333 or NODE_2_490774_489746
   MetaNetX MNXR95720

33. Aldehyde:NAD+ oxidoreductase, EC 1.2.1.3, 1.1.1.70
   H2O + NAD + Perillaldehyde ⇌ 2 H+ + NADH + Perillic acid  (cytosol)
   Genes: NODE_2_489665_488328
   KEGG R06366; MetaNetX MNXR110183

34. 1-hydroxymethylnaphthalene:NAD+ oxidoreductase, EC 1.1.1.1
   NAD + 1-Naphthalenemethanol ⇌ H+ + NADH + 1-Naphthaldehyde  (cytosol)
   Genes: NODE_1_530191_531333 or NODE_2_490774_489746
   KEGG R06917; MetaNetX MNXR110642

35. (2-naphthyl)methanol:NAD+ oxidoreductase, EC 1.1.1.1
   NAD + (2-Naphthyl)methanol ⇌ H+ + NADH + 2-Naphthaldehyde  (cytosol)
   Genes: NODE_1_530191_531333 or NODE_2_490774_489746
   KEGG R06927; MetaNetX MNXR110652

36. Trichloroethanol:NAD+ oxidoreductase, EC 1.1.1.1
   H+ + NADH + Chloral hydrate → H2O + NAD + Trichloroethanol  (cytosol)
   Genes: NODE_1_530191_531333 or NODE_2_490774_489746
   KEGG R07105; MetaNetX MNXR110813

37. 1-octanal dehydrogenase (NAD+), EC 1.2.1.3, 1.1.1.70
   H2O + NAD + octanal ⇌ 2 H+ + NADH + octanoate  (cytosol)
   Genes: NODE_2_489665_488328
   MetaNetX MNXR95760

38. fatty aldehyde dehydrogenase, EC 1.2.1.3, 1.1.1.70
   H2O + NAD + 1-Octanal ⇌ 2 H+ + NADH + octanoate  (cytosol)
   Genes: NODE_2_489665_488328

39. alcophosphamide:NAD+ oxidoreductase, EC 1.1.1.1
   H+ + NADH + Aldophosphamide ⇌ NAD + Alcophosphamide  (cytosol)
   Genes: NODE_1_530191_531333 or NODE_2_490774_489746
   KEGG R08281; MetaNetX MNXR111836

40. 2-phenyl-1,3-propanediol monocarbamate:NAD+ oxidoreductase, EC 1.1.1.1
   NAD + 2-Phenyl-1,3-propanediol monocarbamate ⇌ H+ + NADH + 3-Carbamoyl-2-phenylpropionaldehyde  (cytosol)
   Genes: NODE_1_530191_531333 or NODE_2_490774_489746
   KEGG R08306; MetaNetX MNXR111858

41. 4-hydroxy-5-phenyltetrahydro-1,3-oxazin-2-one:NAD+ oxidoreductase, EC 1.1.1.1
   NAD + 4-Hydroxy-5-phenyltetrahydro-1,3-oxazin-2-one ⇌ H+ + NADH + 5-Phenyl-1,3-oxazinane-2,4-dione  (cytosol)
   Genes: NODE_1_530191_531333 or NODE_2_490774_489746
   KEGG R08310; MetaNetX MNXR111862

42. trans-3-Chloro-2-propene-1-ol:NAD+ oxidoreductase, EC 1.1.1.1
   NAD + trans-3-Chloro-2-propene-1-ol ⇌ H+ + NADH + 3-Chloroallyl aldehyde  (cytosol)
   Genes: NODE_1_530191_531333 or NODE_2_490774_489746
   KEGG R05233; MetaNetX MNXR109409

43. cis-3-Chloro-2-propene-1-ol:NAD+ oxidoreductase, EC 1.1.1.1
   NAD + cis-3-Chloro-2-propene-1-ol ⇌ H+ + NADH + cis-3-Chloroallyl aldehyde  (cytosol)
   Genes: NODE_1_530191_531333 or NODE_2_490774_489746
   KEGG R05234; MetaNetX MNXR109410

44. 3-Butyn-1-al:NAD+ oxidoreductase, EC 1.2.1.3, 1.1.1.70
   H2O + NAD + 3-Butyn-1-al ⇌ 2 H+ + NADH + 3-Butynoate  (cytosol)
   Genes: NODE_2_489665_488328

45. ALDEHYDE DEHYDROGENASE, EC 1.2.1.3, 1.1.1.70
   H2O + NAD + 2-Oxopropanal → 2 H+ + NADH + Pyruvate  (cytosol)
   Genes: NODE_2_489665_488328